Limonene and pinene degradation in an organism or community that the file does not name
Subsystem of Skeletal Muscle ['T1(81375)'] (ACabbia/tissueModels-distance), a genome-scale metabolic model of an organism or community that the file does not name. It holds 4 reactions and 5 genes.
The model file names no subsystems; reactions are grouped by the subsystem or pathway that their identifiers have in BiGG, VMH, KEGG or MetaCyc, so a group may be only a fragment of its pathway.

- cis-2-Methyl-5-isopropylhexa-2,5-dienoyl-CoA + H2O <-> 3-Hydroxy-2,6-dimethyl-5-methylene-heptanoyl-CoA in the mitochondrion. cis-2-Methyl-5-isopropylhexa-2,5-dienoyl-CoA hydro-lyase (m) (EC 4.2.1.17), encoded by (HGNC:4801 and HGNC:4803) or HGNC:890.
- H2O + trans-2-Methyl-5-isopropylhexa-2,5-dienoyl-CoA <-> 3-Hydroxy-2,6-dimethyl-5-methylene-heptanoyl-CoA in the mitochondrion. trans-2-Methyl-5-isopropylhexa-2,5-dienoyl-CoA hydro-lyase (m) (EC 4.2.1.17), encoded by (HGNC:4801 and HGNC:4803) or HGNC:890.
- cis-2-Methyl-5-isopropylhexa-2,5-dienoyl-CoA + H2O <-> 3-Hydroxy-2,6-dimethyl-5-methylene-heptanoyl-CoA in the peroxisome. cis-2-Methyl-5-isopropylhexa-2,5-dienoyl-CoA hydro-lyase (x) (EC 4.2.1.17), encoded by HGNC:3149 or HGNC:3247.
- H2O + trans-2-Methyl-5-isopropylhexa-2,5-dienoyl-CoA <-> 3-Hydroxy-2,6-dimethyl-5-methylene-heptanoyl-CoA in the peroxisome. trans-2-Methyl-5-isopropylhexa-2,5-dienoyl-CoA hydro-lyase (x) (EC 4.2.1.17), encoded by HGNC:3149 or HGNC:3247.

Genes: HGNC:4801, HGNC:4803, HGNC:890, HGNC:3149, HGNC:3247